L-arginine biosynthesis IV (archaebacteria) in an organism or community that the file does not name
Subsystem of CA (cumbof/muODE), a genome-scale metabolic model of an organism or community that the file does not name. It holds 5 reactions and 6 genes.

- H2O + 2 ATP + L-Glutamine + H2CO3 → Phosphate + 2 H+ + 2 ADP + L-Glutamate + Carbamoylphosphate in the cytosol. hydrogen-carbonate:L-glutamine amido-ligase (ADP-forming, carbamate-phosphorylating) (EC 6.3.5.5), encoded by AAVN02000008_1_88 and AAVN02000008_1_89.
- Carbamoylphosphate + Ornithine → Phosphate + H+ + Citrulline in the cytosol. Carbamoyl-phosphate:L-ornithine carbamoyltransferase (EC 2.1.3.3), encoded by AAVN02000001_1_318 or AAVN02000002_1_130.
- ATP + L-Aspartate + Citrulline → PPi + 2 H+ + AMP + L-Argininosuccinate in the cytosol. L-Citrulline:L-aspartate ligase (AMP-forming) (EC 6.3.4.5), encoded by AAVN02000001_1_213.
- L-Argininosuccinate ⇌ Fumarate + L-Arginine in the cytosol. 2-(Nomega-L-arginino)succinate arginine-lyase (fumarate-forming) (EC 4.3.2.1), encoded by AAVN02000001_1_211.
- 2 ATP + NH3 + H2CO3 → Phosphate + 2 H+ + 2 ADP + Carbamoylphosphate in the cytosol. rxn07456 (EC 6.3.5.5), encoded by AAVN02000008_1_88 and AAVN02000008_1_89.

Genes: AAVN02000008_1_88, AAVN02000008_1_89, AAVN02000001_1_211, AAVN02000001_1_318, AAVN02000002_1_130, AAVN02000001_1_213